Organism: Mus musculus
Category: Metabolic
Propagated by homology from PW039199

## Summary
A triglyceride (TG, triacylglycerol, TAG, or triacylglyceride) is an ester derived from glycerol and three fatty acids. Triglycerides are the main constituents of body fat in humans and other animals, as well as vegetable fat. They are also present in the blood to enable the bidirectional transference of adipose fat and blood glucose from the liver, and are a major component of human skin oils (Wikipedia). De novo biosynthesis of triglycerides is also known as the phosphatidic acid pathway, and it is mainly associated with the liver and adipose tissue. All membrane-localized enzymes are coloured dark green in the image. First, dihydroxyacetone phosphate (or glycerone phosphate) from glycolysis is used by the cytosolic enzyme glycerol-3-phosphate dehydrogenase [NAD(+)] to synthesize sn-glycerol 3-phosphate. Second, the mitochondrial outer membrane enzyme glycerol-3-phosphate acyltransferase esterifies an acyl-group to the sn-1 position of sn-glycerol 3-phosphate to form 1-acyl-sn-glycerol 3-phosphate (lysophosphatidic acid or LPA). The next three steps are localized to the endoplasmic reticulum membrane. The enzyme 1-acyl-sn-glycerol-3-phosphate acyltransferase converts LPA into phosphatidic acid (1,2-diacyl-sn-glycerol 3-phosphate) by esterifying an acyl-group to the sn-2 position of the glycerol backbone. Next, magnesium-dependent phosphatidate phosphatase catalyzes the conversion of phosphatidic acid into diacylglycerol. Last, the enzyme diacylglycerol O-acyltransferase synthesizes triacylglycerol from diacylglycerol and a fatty acyl-CoA.

## Reactions
1. NADH + Dihydroxyacetone phosphate + Hydrogen Ion => NAD + Glycerol 3-phosphate; catalysed by Glycerol-3-phosphate dehydrogenase [NAD(+)], cytoplasmic (Gpd1)
2. Anteisoheneicosanoyl-CoA + Glycerol 3-phosphate => Coenzyme A + LPA(a-21:0/0:0); catalysed by Glycerol-3-phosphate acyltransferase 1, mitochondrial (Gpam)
3. Transport: LPA(a-21:0/0:0) [Mitochondrial Outer Membrane] => LPA(a-21:0/0:0) [Endoplasmic Reticulum Membrane]
4. Anteisopentadecanoyl-CoA + LPA(a-21:0/0:0) => Coenzyme A + PA(a-21:0/a-15:0); catalysed by 1-acyl-sn-glycerol-3-phosphate acyltransferase beta (Agpat2)
5. Water + PA(a-21:0/a-15:0) => DG(a-21:0/a-15:0/0:0) + Phosphate; catalysed by Phosphatidate phosphatase LPIN1 (Lpin1)
6. DG(a-21:0/a-15:0/0:0) + Isoeicosanoyl-CoA => Coenzyme A + TG(a-21:0/a-15:0/i-20:0); catalysed by Diacylglycerol O-acyltransferase 1 (Dgat1)

## Linked pathways
Glycolysis via Dihydroxyacetone phosphate

## Proteins
Diacylglycerol O-acyltransferase 1 (Dgat1, Q9Z2A7); Glycerol-3-phosphate acyltransferase 1, mitochondrial (Gpam, Q61586); Phosphatidate phosphatase LPIN1 (Lpin1, Q91ZP3); 1-acyl-sn-glycerol-3-phosphate acyltransferase beta (Agpat2, Q8K3K7); Glycerol-3-phosphate dehydrogenase [NAD(+)], cytoplasmic (Gpd1, P13707)

## Metabolites
Anteisoheneicosanoyl-CoA; Anteisopentadecanoyl-CoA; Coenzyme A; DG(a-21:0/a-15:0/0:0); Dihydroxyacetone phosphate; Glycerol 3-phosphate; Hydrogen Ion; Isoeicosanoyl-CoA; LPA(a-21:0/0:0); NAD; NADH; PA(a-21:0/a-15:0); Phosphate; TG(a-21:0/a-15:0/i-20:0); Water

## References
PMID 8944226

Pathway: De Novo Triacylglycerol Biosynthesis TG(a-21:0/a-15:0/i-20:0) (SMP0103221, PW104261)